One subsystem of Pseudomonas_aeruginosa_BLD16_1_SEED_model (liaochen1988/Source_code_for_Pseudomonas_Metabolomics_Paper), a genome-scale metabolic model of Pseudomonas aeruginosa: 14 reactions and 19 genes.
The model file names no subsystems; reactions are grouped by the subsystem or pathway that their identifiers have in BiGG, VMH, KEGG or MetaCyc, so a group may be only a fragment of its pathway.

reaction | equation | compartment | EC | gene rule | PMID
ATP:D-ribose 5-phosphotransferase | ATP + D-Ribose <=> ADP + H+ + ribose-5-phosphate | cytosol_0 | 2.7.1.15 | fig|287.6642.peg.3667 | -
ATP D ribose 5 phosphate diphosphotransferase | ATP + ribose-5-phosphate <=> AMP + H+ + PRPP | cytosol_0 | 2.7.6.1 | fig|287.6642.peg.5561 | -
Sedoheptulose 7 phosphate D glyceraldehyde 3 phosphate glycolaldehyde transferase | Glyceraldehyde3-phosphate + Sedoheptulose7-phosphate <=> ribose-5-phosphate + D-Xylulose5-phosphate | cytosol_0 | 2.2.1.1 | fig|287.6642.peg.620 | -
D-Ribulose-5-phosphate 3-epimerase | D-Ribulose5-phosphate <=> D-Xylulose5-phosphate | cytosol_0 | 5.1.3.1 | fig|287.6642.peg.680 or fig|287.6642.peg.6158 | -
D Xylulose 5 phosphate D glyceraldehyde 3 phosphate lyase adding phosphate acetyl phosphate forming | Phosphate + D-Xylulose5-phosphate => H2O + Glyceraldehyde3-phosphate + Acetylphosphate | cytosol_0 | 4.1.2.22, 4.1.2.9 | fig|287.6642.peg.1468 or fig|287.6642.peg.2364 | -
2 dehydro 3 deoxy D gluconate 6 phosphate D glyceraldehyde 3 phosphate lyase | 2-Keto-3-deoxy-6-phosphogluconate <=> Pyruvate + Glyceraldehyde3-phosphate | cytosol_0 | 4.1.2.-, 4.1.2.14 | (fig|287.6642.peg.1966 or fig|287.6642.peg.1922) and (fig|287.6642.peg.1922 or fig|287.6642.peg.1966) | -
sedoheptulose 7 phosphate D glyceraldehyde 3 phosphate glyceronetransferase | Glyceraldehyde3-phosphate + Sedoheptulose7-phosphate <=> D-fructose-6-phosphate + D-Erythrose4-phosphate | cytosol_0 | 2.2.1.2 | fig|287.6642.peg.2499 | -
ATP R glycerate 2 phosphotransferase | ATP + Glycerate <=> ADP + H+ + 2-Phospho-D-glycerate | cytosol_0 | 2.7.1.-, 2.7.1.165, 2.7.1.31 | fig|287.6642.peg.6557 | -
Deoxyribokinase | ADP + H+ + deoxyribose-5-phosphate <=> ATP + Thyminose | cytosol_0 | 2.7.1.15 | fig|287.6642.peg.3667 | -
D-Gluconate:(acceptor) 2-oxidoreductase | FAD + H+ + GLCN <=> 2-Dehydro-D-gluconate + FADH2 | cytosol_0 | 1.1.99.3 | fig|287.6642.peg.3284 or fig|287.6642.peg.3285 or fig|287.6642.peg.3283 | -
ATP:D-Gluconate 6-phosphotransferase | ATP + GLCN <=> ADP + H+ + 6-Phospho-D-gluconate | cytosol_0 | 2.7.1.12 | fig|287.6642.peg.3226 or fig|287.6642.peg.3226 | -
6 Phospho D gluconate hydro lyase2 dehydro 3 deoxy 6 phospho D gluconate forming | 6-Phospho-D-gluconate => H2O + 2-Keto-3-deoxy-6-phosphogluconate | cytosol_0 | 4.2.1.12 | fig|287.6642.peg.1908 | -
beta-D-Glucose-6-phosphate:NADP+ 1-oxoreductase | NADP + beta-D-Glucose 6-phosphate <=> NADPH + H+ + 6-phospho-D-glucono-1-5-lactone | cytosol_0 | 1.1.1.49 | fig|287.6642.peg.1920 or fig|287.6642.peg.6476 | -
6-Phospho-D-glucono-1,5-lactone lactonohydrolase | H2O + 6-phospho-D-glucono-1-5-lactone => H+ + 6-Phospho-D-gluconate | cytosol_0 | 3.1.1.31 | fig|287.6642.peg.1921 | -

Subsystem: Pentose phosphate pathway